One subsystem of BiGGr 562_28729, a genome-scale metabolic model of Escherichia coli (genome 562.28729): 39 reactions and 11 genes.
The model file names no subsystems; reactions are grouped by the subsystem or pathway that their identifiers have in BiGG, VMH, KEGG or MetaCyc, so a group may be only a fragment of its pathway.

1. Glycerophosphodiester phosphodiesterase (Glycerophosphocholine), EC 3.1.4.2, 3.1.4.46
   choline alfoscerate + water => choline + sn-glycerol 3-phosphate(2-) + hydron  (cytosol)
   Genes: BAIKNLFN_00230
   Rhea 16061

2. CDP-diacylglycerol synthetase (n-C16:0), EC 2.7.7.41
   CTP(4-) + hydron + 1,2-dihexadecanoyl-sn-glycerol-3-phosphate(2-) => CDP-dipalmitoyl-sn-glycerol(2-) + diphosphate(3-)  (cytosol)
   Genes: BAIKNLFN_01634

3. CDP-Diacylglycerol pyrophostatase (n-C16:0), EC 3.6.1.26
   CDP-dipalmitoyl-sn-glycerol(2-) + water => cytidine 5'-monophosphate(2-) + 2 hydron + 1,2-dihexadecanoyl-sn-glycerol-3-phosphate(2-)  (cytosol)
   Genes: BAIKNLFN_00792

4. aldose reductase (acetol)
   hydroxyacetone + hydron + NADH(2-) => (R)-propane-1,2-diol + NAD(1-)  (cytosol)
   Genes: BAIKNLFN_00824

5. Phosphatidate phosphatase (n-C16:0), EC 3.1.3.4
   water + 1,2-dihexadecanoyl-sn-glycerol-3-phosphate(2-) => 1,2-dipalmitoyl-sn-glycerol + hydrogenphosphate  (cytosol)
   Genes: BAIKNLFN_03232
   Rhea 43236

6. diacylglycerol kinase (n-C16:0), EC 2.7.1.107
   1,2-dipalmitoyl-sn-glycerol + ATP(4-) => ADP(3-) + hydron + 1,2-dihexadecanoyl-sn-glycerol-3-phosphate(2-)  (cytosol)
   Genes: BAIKNLFN_00937
   Rhea 63324

7. Glycerophosphodiester phosphodiesterase (Glycerophosphoinositol), EC 3.1.4.44
   1-(sn-glycero-3-O-phosphonato)-1D-myo-inositol + water => sn-glycerol 3-phosphate(2-) + hydron + myo-inositol  (cytosol)
   Genes: BAIKNLFN_00230
   Rhea 16501

8. Glycerophosphodiester phosphodiesterase (Glycerophosphocholine), EC 3.1.4.2, 3.1.4.46
   choline alfoscerate + water => choline + sn-glycerol 3-phosphate(2-) + hydron  (periplasm)
   Genes: BAIKNLFN_04564
   Rhea 16061

9. Glycerophosphodiester phosphodiesterase (Glycerophosphoinositol), EC 3.1.4.44
   1-(sn-glycero-3-O-phosphonato)-1D-myo-inositol + water => sn-glycerol 3-phosphate(2-) + hydron + myo-inositol  (periplasm)
   Genes: BAIKNLFN_04564
   Rhea 16501

10. Glycerophosphodiester phosphodiesterase (Glycerophosphoserine), EC 3.1.4.46
   sn-glycero-3-phosphoserine(1-) + water => sn-glycerol 3-phosphate(2-) + hydron + L-serine  (periplasm)
   Genes: BAIKNLFN_04564
   Rhea 29875

11. Glycerophosphodiester phosphodiesterase (Glycerophosphoglycerol), EC 3.1.4.46
   sn-glycero-3-phosphoglycerol(1-) + water => sn-glycerol 3-phosphate(2-) + glycerol + hydron  (cytosol)
   Genes: BAIKNLFN_00230
   Rhea 29907

12. Lysophospholipase L2 (2-acylglycerophosphoethanolamine, n-C14:0)
   PE(0:0/14:0) + water => glycerophosphatidylethanolamine + hydron + tetradecanoate  (cytosol)
   Genes: BAIKNLFN_00648

13. Glycerophosphodiester phosphodiesterase (Glycerophosphoethanolamine), EC 3.1.4.2, 3.1.4.46
   glycerophosphatidylethanolamine + water => ethanolaminium(1+) + sn-glycerol 3-phosphate(2-) + hydron  (cytosol)
   Genes: BAIKNLFN_00230

14. Phospholipase A1 (phosphatidylethanolamine, n-C16:0) (periplasm), EC 3.1.1.32
   water + 1,2-dihexadecanoyl-sn-glycero-3-phosphoethanolamine zwitterion => 2-hexadecanoyl-sn-glycero-3-phosphoethanolamine zwitterion + hydron + hexadecanoate  (periplasm)
   Genes: BAIKNLFN_00644

15. Lysophospholipase L2 (2-acylglycerophosphoethanolamine, n-C18:0), EC 3.1.1.5
   2-octadecanoyl-sn-glycero-3-phosphoethanolamine + water => glycerophosphatidylethanolamine + hydron + octadecanoate  (cytosol)
   Genes: BAIKNLFN_00648

16. 2-acyl-glycerophospho-ethanolamine acyltransferase (n-C18:0), EC 2.3.1.40
   2-octadecanoyl-sn-glycero-3-phosphoethanolamine + ATP(4-) + octadecanoate => adenosine 5'-monophosphate(2-) + 1,2-distearoylphosphatidylethanolamine zwitterion + diphosphate(3-)  (cytosol)
   Genes: BAIKNLFN_05213

17. Phospholipase A1 (phosphatidylethanolamine, n-C18:0) (periplasm), EC 3.1.1.32
   water + 1,2-distearoylphosphatidylethanolamine zwitterion => 2-octadecanoyl-sn-glycero-3-phosphoethanolamine + hydron + octadecanoate  (periplasm)
   Genes: BAIKNLFN_00644

18. Phosphatidate phosphatase (periplasmic, n-C14:0)
   water + 1,2-dimyrsitoylphosphatidate(2-) => 1,2 ditetradecanoylglycerol + hydrogenphosphate  (periplasm)
   Genes: BAIKNLFN_03232

19. Phosphatidate phosphatase (periplasmic, n-C16:0), EC 3.1.3.4
   water + 1,2-dihexadecanoyl-sn-glycerol-3-phosphate(2-) => 1,2-dipalmitoyl-sn-glycerol + hydrogenphosphate  (periplasm)
   Genes: BAIKNLFN_03232
   Rhea 43236

20. Glycerophosphodiester phosphodiesterase (Glycerophosphoserine), EC 3.1.4.46
   sn-glycero-3-phosphoserine(1-) + water => sn-glycerol 3-phosphate(2-) + hydron + L-serine  (cytosol)
   Genes: BAIKNLFN_00230
   Rhea 29875

21. Lysophospholipase L1 (2-acylglycerophosphoglycerol, n-C18:0) (periplasm)
   1-octadecanoyl-sn-glycero-3-phospho-(1'-sn-glycerol)(1-) + water => sn-glycero-3-phosphoglycerol(1-) + hydron + octadecanoate  (periplasm)
   Genes: BAIKNLFN_01985

22. Glycerophosphodiester phosphodiesterase (Glycerophosphoglycerol), EC 3.1.4.46
   sn-glycero-3-phosphoglycerol(1-) + water => sn-glycerol 3-phosphate(2-) + glycerol + hydron  (periplasm)
   Genes: BAIKNLFN_04564
   Rhea 29907

23. Lysophospholipase L1 (2-acylglycerophosphoglycerol, n-C16:0) (periplasm)
   1-hexadecanoyl-sn-glycero-3-phospho-(1'-sn-glycerol)(1-) + water => sn-glycero-3-phosphoglycerol(1-) + hydron + hexadecanoate  (periplasm)
   Genes: BAIKNLFN_01985

24. Phospholipase A2 (phosphatidylethanolamine, n-C16:0) (periplasm)
   water + 1,2-dihexadecanoyl-sn-glycero-3-phosphoethanolamine zwitterion => 1-hexadecanoyl-sn-glycero-3-phosphoethanolamine zwitterion + hydron + hexadecanoate  (periplasm)
   Genes: BAIKNLFN_00644
   Rhea 62100

25. Lysophospholipase L1 (2-acylglycerophosphoethanolamine, n-C16:0) (periplasm)
   1-hexadecanoyl-sn-glycero-3-phosphoethanolamine zwitterion + water => glycerophosphatidylethanolamine + hydron + hexadecanoate  (periplasm)
   Genes: BAIKNLFN_01985

26. Glycerophosphodiester phosphodiesterase (Glycerophosphoethanolamine), EC 3.1.4.2, 3.1.4.46
   glycerophosphatidylethanolamine + water => ethanolaminium(1+) + sn-glycerol 3-phosphate(2-) + hydron  (periplasm)
   Genes: BAIKNLFN_04564

27. Lysophospholipase L1 (2-acylglycerophosphotidate, n-C18:0) (periplasm), EC 3.1.1.5
   1-stearoyl-sn-glycero-3-phosphate(2-) + water => sn-glycerol 3-phosphate(2-) + hydron + octadecanoate  (periplasm)
   Genes: BAIKNLFN_01985

28. Lysophospholipase L1 (2-acylglycerophosphoethanolamine, n-C14:0) (periplasm)
   1-myristoyl-sn-glycero-3-phosphoethanolamine zwitterion + water => glycerophosphatidylethanolamine + hydron + tetradecanoate  (periplasm)
   Genes: BAIKNLFN_01985

29. Lysophospholipase L1 (2-acylglycerophosphoglycerol, n-C14:0) (periplasm)
   1-tetradecanoyl-sn-glycero-3-phospho-(1'-sn-glycerol)(1-) + water => sn-glycero-3-phosphoglycerol(1-) + hydron + tetradecanoate  (periplasm)
   Genes: BAIKNLFN_01985

30. Lysophospholipase L2 (2-acylglycerophosphoethanolamine, n-C16:0), EC 3.1.1.5
   2-hexadecanoyl-sn-glycero-3-phosphoethanolamine zwitterion + water => glycerophosphatidylethanolamine + hydron + hexadecanoate  (cytosol)
   Genes: BAIKNLFN_00648

31. 2-acyl-glycerophospho-ethanolamine acyltransferase (n-C16:0), EC 2.3.1.40
   2-hexadecanoyl-sn-glycero-3-phosphoethanolamine zwitterion + ATP(4-) + hexadecanoate => adenosine 5'-monophosphate(2-) + 1,2-dihexadecanoyl-sn-glycero-3-phosphoethanolamine zwitterion + diphosphate(3-)  (cytosol)
   Genes: BAIKNLFN_05213

32. Phospholipase A2 (phosphatidate, n-C16:0) (periplasm), EC 3.1.1.4
   water + 1,2-dihexadecanoyl-sn-glycerol-3-phosphate(2-) => 1-palmitoyl-sn-glycerol 3-phosphate(2-) + hydron + hexadecanoate  (periplasm)
   Genes: BAIKNLFN_00644
   Rhea 63304

33. Lysophospholipase L1 (2-acylglycerophosphotidate, n-C16:0) (periplasm), EC 3.1.1.5
   1-palmitoyl-sn-glycerol 3-phosphate(2-) + water => sn-glycerol 3-phosphate(2-) + hydron + hexadecanoate  (periplasm)
   Genes: BAIKNLFN_01985
   Rhea 49092

34. Lysophospholipase L1 (2-acylglycerophosphotidate, n-C12:0) (periplasm), EC 3.1.1.5
   1-lauroyl-sn-glycerol 3-phosphate(2-) + water => dodecanoate + sn-glycerol 3-phosphate(2-) + hydron  (periplasm)
   Genes: BAIKNLFN_01985

35. Lysophospholipase L1 (2-acylglycerophosphoethanolamine, n-C12:0) (periplasm)
   PE(12:0/0:0) + water => dodecanoate + glycerophosphatidylethanolamine + hydron  (periplasm)
   Genes: BAIKNLFN_01985

36. Phospholipase A2 (phosphatidylethanolamine, n-C18:0) (periplasm)
   water + 1,2-distearoylphosphatidylethanolamine zwitterion => 1-stearoyl-sn-glycero-3-phosphoethanolamine + hydron + octadecanoate  (periplasm)
   Genes: BAIKNLFN_00644

37. Lysophospholipase L1 (2-acylglycerophosphoethanolamine, n-C18:0) (periplasm)
   1-stearoyl-sn-glycero-3-phosphoethanolamine + water => glycerophosphatidylethanolamine + hydron + octadecanoate  (periplasm)
   Genes: BAIKNLFN_01985

38. diacylglycerol kinase (n-C14:0)
   1,2 ditetradecanoylglycerol + ATP(4-) => ADP(3-) + hydron + 1,2-dimyrsitoylphosphatidate(2-)  (cytosol)
   Genes: BAIKNLFN_00937

39. Phosphatidate phosphatase (n-C14:0)
   water + 1,2-dimyrsitoylphosphatidate(2-) => 1,2 ditetradecanoylglycerol + hydrogenphosphate  (cytosol)
   Genes: BAIKNLFN_03232

Genes: BAIKNLFN_00230, BAIKNLFN_04564, BAIKNLFN_00648, BAIKNLFN_00644, BAIKNLFN_05213, BAIKNLFN_01634, BAIKNLFN_03232, BAIKNLFN_00792, BAIKNLFN_00824, BAIKNLFN_01985, BAIKNLFN_00937

Subsystem: Glycerophospholipid metabolism